Pathway: Terpenoid backbone biosynthesis - Escherichia coli O103:H2 12009 (EHEC)
KEGG pathway eoh00900
Organism: Escherichia coli O103:H2 12009 (EHEC) (Prokaryotes > Bacteria > Enterobacteria > Escherichia)
Genes are placed on KEGG's reference pathway by orthology. The organism may not use every step.
Class: Metabolism > Metabolism of terpenoids and polyketides

Terpenoids, also known as isoprenoids, are a large class of natural products consisting of isoprene (C5) units. There are two biosynthetic pathways, the mevalonate pathway and the non-mevalonate pathway or the MEP/DOXP pathway, for the terpenoid building blocks: isopentenyl diphosphate (IPP) and dimethylallyl diphosphate (DMAPP). The action of prenyltransferases then generates higher-order building blocks: geranyl diphosphate (GPP), farsenyl diphosphate (FPP), and geranylgeranyl diphosphate (GGPP), which are the precursors of monoterpenoids (C10), sesquiterpenoids (C15), and diterpenoids (C20), respectively. Condensation of these building blocks gives rise to the precursors of sterols (C30) and carotenoids (C40). The MEP/DOXP pathway is absent in higher animals and fungi, but in green plants the MEP/DOXP and mevalonate pathways co-exist in separate cellular compartments. The MEP/DOXP pathway, operating in the plastids, is responsible for the formation of essential oil monoterpenes and linalyl acetate, some sesquiterpenes, diterpenes, and carotenoids and phytol. The mevalonate pathway, operating in the cytosol, gives rise to triterpenes, sterols, and most sesquiterpenes.

## C5 isoprenoid biosynthesis, non-mevalonate pathway (module M00096, complete in this genome)
(1) D-Glyceraldehyde 3-phosphate + Pyruvate <=> 1-Deoxy-D-xylulose 5-phosphate. Pyruvate + D-Glyceraldehyde 3-phosphate <=> 1-Deoxy-D-xylulose 5-phosphate + CO2 (R05636, EC 2.2.1.7). Catalysed by 1-deoxy-D-xylulose-5-phosphate synthase: dxs (ECO103_0394).
(2) 1-Deoxy-D-xylulose 5-phosphate => 2-C-Methyl-D-erythritol 4-phosphate. 2-C-Methyl-D-erythritol 4-phosphate + NADP+ <=> 1-Deoxy-D-xylulose 5-phosphate + NADPH + H+ (R05688, EC 1.1.1.267). Catalysed by 1-deoxy-D-xylulose-5-phosphate reductoisomerase: dxr (ECO103_0171).
(3) 2-C-Methyl-D-erythritol 4-phosphate => 4-(Cytidine 5'-diphospho)-2-C-methyl-D-erythritol. 2-C-Methyl-D-erythritol 4-phosphate + CTP <=> 4-(Cytidine 5'-diphospho)-2-C-methyl-D-erythritol + Diphosphate (R05633, EC 2.7.7.60). Catalysed by 2-C-methyl-D-erythritol 4-phosphate cytidylyltransferase: ispD (ECO103_3289).
(4) 4-(Cytidine 5'-diphospho)-2-C-methyl-D-erythritol => 2-Phospho-4-(cytidine 5'-diphospho)-2-C-methyl-D-erythritol. 4-(Cytidine 5'-diphospho)-2-C-methyl-D-erythritol + ATP <=> 2-Phospho-4-(cytidine 5'-diphospho)-2-C-methyl-D-erythritol + ADP (R05634, EC 2.7.1.148). Catalysed by 4-diphosphocytidyl-2-C-methyl-D-erythritol kinase: ispE (ECO103_1310).
(5) 2-Phospho-4-(cytidine 5'-diphospho)-2-C-methyl-D-erythritol => 2-C-Methyl-D-erythritol 2,4-cyclodiphosphate. 2-Phospho-4-(cytidine 5'-diphospho)-2-C-methyl-D-erythritol <=> 2-C-Methyl-D-erythritol 2,4-cyclodiphosphate + CMP (R05637, EC 4.6.1.12). Catalysed by 2-C-methyl-D-erythritol 2,4-cyclodiphosphate synthase: ispF (ECO103_3288).
(6) 2-C-Methyl-D-erythritol 2,4-cyclodiphosphate => 1-Hydroxy-2-methyl-2-butenyl 4-diphosphate. 2-C-Methyl-D-erythritol 2,4-cyclodiphosphate + 2 Reduced ferredoxin <=> 1-Hydroxy-2-methyl-2-butenyl 4-diphosphate + H2O + 2 Oxidized ferredoxin (R08689, EC 1.17.7.1). Catalysed by (E)-4-hydroxy-3-methylbut-2-enyl-diphosphate synthase: ispG (ECO103_3032). Alternatively: 1-Hydroxy-2-methyl-2-butenyl 4-diphosphate + H2O + Oxidized flavodoxin <=> 2-C-Methyl-D-erythritol 2,4-cyclodiphosphate + Reduced flavodoxin (R10859, EC 1.17.7.3). Catalysed by (E)-4-hydroxy-3-methylbut-2-enyl-diphosphate synthase: ispG.
(7) 1-Hydroxy-2-methyl-2-butenyl 4-diphosphate => Isopentenyl diphosphate. 1-Hydroxy-2-methyl-2-butenyl 4-diphosphate + 2 Reduced ferredoxin + 2 H+ <=> Isopentenyl diphosphate + 2 Oxidized ferredoxin + H2O (R05884, EC 1.17.7.4). Catalysed by 4-hydroxy-3-methylbut-2-en-1-yl diphosphate reductase: ispH (ECO103_0030).
(8) Isopentenyl diphosphate <=> Dimethylallyl diphosphate (R01123, EC 5.3.3.2). Catalysed by isopentenyl-diphosphate Delta-isomerase: idi (ECO103_3464).

## C10-C20 isoprenoid biosynthesis, bacteria (module M00364, complete in this genome)
(1) Dimethylallyl diphosphate + Isopentenyl diphosphate => Geranyl diphosphate. Dimethylallyl diphosphate + Isopentenyl diphosphate <=> Diphosphate + Geranyl diphosphate (R01658, EC 2.5.1.1). Catalysed by farnesyl diphosphate synthase: ispA (ECO103_0395).
(2) Geranyl diphosphate + Isopentenyl diphosphate => trans,trans-Farnesyl diphosphate. Geranyl diphosphate + Isopentenyl diphosphate <=> Diphosphate + trans,trans-Farnesyl diphosphate (R02003, EC 2.5.1.10). Catalysed by farnesyl diphosphate synthase: ispA.
(3) trans,trans-Farnesyl diphosphate + Isopentenyl diphosphate => Geranylgeranyl diphosphate. Reaction R02061. No gene is listed for this step.

## Further reactions
- Acetyl-CoA <=> Acetoacetyl-CoA. 2 Acetyl-CoA <=> CoA + Acetoacetyl-CoA (R00238, EC 2.3.1.9). Catalysed by acetyl-CoA C-acetyltransferase: yqeF (ECO103_3404).
- trans-Anhydromevalonate 5-phosphate => Isopentenyl phosphate. trans-Anhydromevalonate 5-phosphate <=> Isopentenyl phosphate + CO2 (R12895, EC 4.1.1.126). Catalysed by flavin prenyltransferase: ubiX (ECO103_2775), ECO103_3281.
- 1-Hydroxy-2-methyl-2-butenyl 4-diphosphate => Dimethylallyl diphosphate. Dimethylallyl diphosphate + 2 Oxidized ferredoxin + H2O <=> 1-Hydroxy-2-methyl-2-butenyl 4-diphosphate + 2 Reduced ferredoxin + 2 H+ (R08210, EC 1.17.7.4). Catalysed by 4-hydroxy-3-methylbut-2-en-1-yl diphosphate reductase: ispH.
- trans,trans-Farnesyl diphosphate => di-trans,poly-cis-Undecaprenyl diphosphate. trans,trans-Farnesyl diphosphate + 8 Isopentenyl diphosphate <=> di-trans,poly-cis-Undecaprenyl diphosphate + 8 Diphosphate (R06447, EC 2.5.1.31). Catalysed by undecaprenyl diphosphate synthase: ispU (ECO103_0172).
- trans,trans-Farnesyl diphosphate => all-trans-Octaprenyl diphosphate. trans,trans-Farnesyl diphosphate + 5 Isopentenyl diphosphate <=> all-trans-Octaprenyl diphosphate + 5 Diphosphate (R09248, EC 2.5.1.90). Catalysed by octaprenyl-diphosphate synthase: ispB (ECO103_3934).

## Compounds on the reference map, across all species
Pyruvate; Acetyl-CoA; D-Glyceraldehyde 3-phosphate; Isopentenyl diphosphate; Dimethylallyl diphosphate; Acetoacetyl-CoA; Geranyl diphosphate; Geranylgeranyl diphosphate; (S)-3-Hydroxy-3-methylglutaryl-CoA; (R)-Mevalonate; trans,trans-Farnesyl diphosphate; (R)-5-Phosphomevalonate; (2E,6E)-Farnesol; (R)-5-Diphosphomevalonate; all-trans-Hexaprenyl diphosphate; cis-1,4-Polyisoprene; 2-trans,6-trans-Farnesal; all-trans-Nonaprenyl diphosphate; all-trans-Octaprenyl diphosphate; all-trans-Heptaprenyl diphosphate; all-trans-Pentaprenyl diphosphate; Protein C-terminal S-farnesyl-L-cysteine; di-trans,poly-cis-Undecaprenyl diphosphate; Protein C-terminal S-farnesyl-L-cysteine methyl ester; Phytyl diphosphate; ditrans,polycis-Polyprenyl diphosphate; Polyprenol; 2-C-Methyl-D-erythritol 4-phosphate; 4-(Cytidine 5'-diphospho)-2-C-methyl-D-erythritol; 2-Phospho-4-(cytidine 5'-diphospho)-2-C-methyl-D-erythritol; 1-Deoxy-D-xylulose 5-phosphate; 2-C-Methyl-D-erythritol 2,4-cyclodiphosphate; 1-Hydroxy-2-methyl-2-butenyl 4-diphosphate; Isoprene; 2-cis,6-trans-Farnesyl diphosphate; all-trans-Decaprenyl diphosphate; trans,octacis-Decaprenyl diphosphate; Farnesylcysteine; 2-cis,6-cis-Farnesyl diphosphate; tritrans,heptacis-Undecaprenyl diphosphate; trans,polycis-Polyprenyl diphosphate; S-Farnesyl protein; trans,trans-Farnesyl phosphate; Isopentenyl phosphate; (R)-Mevalonate 3-phosphate; (R)-Mevalonate 3,5-bisphosphate; trans-Anhydromevalonate 5-phosphate

## Modules complete in this genome
- C10-C20 isoprenoid biosynthesis, bacteria (M00364)
- C5 isoprenoid biosynthesis, non-mevalonate pathway (M00096)

## Related pathways
- Glycolysis / Gluconeogenesis; Ubiquinone and other terpenoid-quinone biosynthesis; Cysteine and methionine metabolism
